FOLATE-SYN-GS1 in an organism or community that the file does not name
Subsystem of azospira_genomic (mishakula-group/community_sampling), a genome-scale metabolic model of an organism or community that the file does not name. It holds 20 reactions and 30 genes.
The model file names no subsystems; reactions are grouped by the subsystem or pathway that their identifiers have in BiGG, VMH, KEGG or MetaCyc, so a group may be only a fragment of its pathway.

- ABEE0 [oryzae_c] + 2-Amino-4-hydroxy-6-hydroxymethyl-7-8-dihydropteridinediphosphate0 [oryzae_c] + 0.01 oryzae_rxn02201_oryzae_c0_oryzae_c upper bound [fraction_reaction] => PPi0 [oryzae_c] + H+0 [oryzae_c] + Dihydropteroate0 [oryzae_c]. 2-amino-4-hydroxy-6-hydroxymethyl-7,8-dihydropteridine-diphosphate:4-aminobenzoate 2-amino-4-hydroxydihydropteridine-6-methenyltransferase (EC 2.5.1.15), encoded by oryzae_NC_016616_1_3273977_3273168.
- ATP0 [oryzae_c] + L-Glutamate0 [oryzae_c] + Dihydropteroate0 [oryzae_c] + 0.01 oryzae_rxn01603_oryzae_c0_oryzae_c upper bound [fraction_reaction] => Phosphate0 [oryzae_c] + H+0 [oryzae_c] + ADP0 [oryzae_c] + Dihydrofolate0 [oryzae_c]. 7,8-dihydropteroate:L-glutamate ligase (ADP-forming) (EC 6.3.2.12), encoded by oryzae_NC_016616_1_3424170_3422899.
- NAD0 [oryzae_c] + Tetrahydrofolate0 [oryzae_c] + 0.01 oryzae_DHFR2i_oryzae_c upper bound [fraction_reaction] <=> H+0 [oryzae_c] + NADH0 [oryzae_c] + Dihydrofolate0 [oryzae_c] + 0.01 oryzae_DHFR2i_oryzae_c lower bound [fraction_reaction]. 5,6,7,8-tetrahydrofolate:NAD+ oxidoreductase (EC 1.5.1.3, 1.5.1.4), encoded by oryzae_NC_016616_1_1011602_1013191 or oryzae_NC_016616_1_1043063_1041465 or oryzae_NC_016616_1_1482893_1484506 or oryzae_NC_016616_1_1565517_1567100 or oryzae_NC_016616_1_1594021_1592408 or oryzae_NC_016616_1_1634315_1632723 or oryzae_NC_016616_1_1991524_1989947 or oryzae_NC_016616_1_2151563_2153128 or oryzae_NC_016616_1_2277405_2275807 or oryzae_NC_016616_1_2293022_2294641 or oryzae_NC_016616_1_2515935_2517545 or oryzae_NC_016616_1_2546241_2547905 or oryzae_NC_016616_1_2575901_2577481 or oryzae_NC_016616_1_2585637_2583976 or oryzae_NC_016616_1_261548_259941 or oryzae_NC_016616_1_2700349_2701947 or oryzae_NC_016616_1_2761531_2759774 or oryzae_NC_016616_1_3323053_3324621 or oryzae_NC_016616_1_3329487_3327883 or oryzae_NC_016616_1_3335511_3337088 or oryzae_NC_016616_1_3386298_3387947 or oryzae_NC_016616_1_3573550_3575187 or oryzae_NC_016616_1_3708806_3710398 or oryzae_NC_016616_1_748511_750118 or oryzae_NC_016616_1_909918_908320.
- NADP0 [oryzae_c] + Tetrahydrofolate0 [oryzae_c] + 0.01 oryzae_DHFR_oryzae_c upper bound [fraction_reaction] <=> H+0 [oryzae_c] + NADPH0 [oryzae_c] + Dihydrofolate0 [oryzae_c] + 0.01 oryzae_DHFR_oryzae_c lower bound [fraction_reaction]. 5,6,7,8-tetrahydrofolate:NADP+ oxidoreductase (EC 1.5.1.3, 1.5.1.4), encoded by oryzae_NC_016616_1_1011602_1013191 or oryzae_NC_016616_1_1043063_1041465 or oryzae_NC_016616_1_1482893_1484506 or oryzae_NC_016616_1_1565517_1567100 or oryzae_NC_016616_1_1594021_1592408 or oryzae_NC_016616_1_1634315_1632723 or oryzae_NC_016616_1_1991524_1989947 or oryzae_NC_016616_1_2151563_2153128 or oryzae_NC_016616_1_2277405_2275807 or oryzae_NC_016616_1_2293022_2294641 or oryzae_NC_016616_1_2515935_2517545 or oryzae_NC_016616_1_2546241_2547905 or oryzae_NC_016616_1_2575901_2577481 or oryzae_NC_016616_1_2585637_2583976 or oryzae_NC_016616_1_261548_259941 or oryzae_NC_016616_1_2700349_2701947 or oryzae_NC_016616_1_2761531_2759774 or oryzae_NC_016616_1_3323053_3324621 or oryzae_NC_016616_1_3329487_3327883 or oryzae_NC_016616_1_3335511_3337088 or oryzae_NC_016616_1_3386298_3387947 or oryzae_NC_016616_1_3573550_3575187 or oryzae_NC_016616_1_3708806_3710398 or oryzae_NC_016616_1_748511_750118 or oryzae_NC_016616_1_909918_908320.
- NAD0 [oryzae_c] + Dihydrofolate0 [oryzae_c] + 0.01 oryzae_DHFOR_oryzae_c upper bound [fraction_reaction] <=> H+0 [oryzae_c] + NADH0 [oryzae_c] + Folate0 [oryzae_c] + 0.01 oryzae_DHFOR_oryzae_c lower bound [fraction_reaction]. dihydrofolate:NAD+ oxidoreductase (EC 1.5.1.3, 1.5.1.4), encoded by oryzae_NC_016616_1_1011602_1013191 or oryzae_NC_016616_1_1043063_1041465 or oryzae_NC_016616_1_1482893_1484506 or oryzae_NC_016616_1_1565517_1567100 or oryzae_NC_016616_1_1594021_1592408 or oryzae_NC_016616_1_1634315_1632723 or oryzae_NC_016616_1_1991524_1989947 or oryzae_NC_016616_1_2151563_2153128 or oryzae_NC_016616_1_2277405_2275807 or oryzae_NC_016616_1_2293022_2294641 or oryzae_NC_016616_1_2515935_2517545 or oryzae_NC_016616_1_2546241_2547905 or oryzae_NC_016616_1_2575901_2577481 or oryzae_NC_016616_1_2585637_2583976 or oryzae_NC_016616_1_261548_259941 or oryzae_NC_016616_1_2700349_2701947 or oryzae_NC_016616_1_2761531_2759774 or oryzae_NC_016616_1_3323053_3324621 or oryzae_NC_016616_1_3329487_3327883 or oryzae_NC_016616_1_3335511_3337088 or oryzae_NC_016616_1_3386298_3387947 or oryzae_NC_016616_1_3573550_3575187 or oryzae_NC_016616_1_3708806_3710398 or oryzae_NC_016616_1_748511_750118 or oryzae_NC_016616_1_909918_908320.
- H+0 [oryzae_c] + NADPH0 [oryzae_c] + Folate0 [oryzae_c] + 0.01 oryzae_DHFOR2_oryzae_c lower bound [fraction_reaction] => NADP0 [oryzae_c] + Dihydrofolate0 [oryzae_c]. dihydrofolate:NADP+ oxidoreductase (EC 1.5.1.3, 1.5.1.4), encoded by oryzae_NC_016616_1_1011602_1013191 or oryzae_NC_016616_1_1043063_1041465 or oryzae_NC_016616_1_1482893_1484506 or oryzae_NC_016616_1_1565517_1567100 or oryzae_NC_016616_1_1594021_1592408 or oryzae_NC_016616_1_1634315_1632723 or oryzae_NC_016616_1_1991524_1989947 or oryzae_NC_016616_1_2151563_2153128 or oryzae_NC_016616_1_2277405_2275807 or oryzae_NC_016616_1_2293022_2294641 or oryzae_NC_016616_1_2515935_2517545 or oryzae_NC_016616_1_2546241_2547905 or oryzae_NC_016616_1_2575901_2577481 or oryzae_NC_016616_1_2585637_2583976 or oryzae_NC_016616_1_261548_259941 or oryzae_NC_016616_1_2700349_2701947 or oryzae_NC_016616_1_2761531_2759774 or oryzae_NC_016616_1_3323053_3324621 or oryzae_NC_016616_1_3329487_3327883 or oryzae_NC_016616_1_3335511_3337088 or oryzae_NC_016616_1_3386298_3387947 or oryzae_NC_016616_1_3573550_3575187 or oryzae_NC_016616_1_3708806_3710398 or oryzae_NC_016616_1_748511_750118 or oryzae_NC_016616_1_909918_908320.
- 2 H+0 [oryzae_c] + 2 NADPH0 [oryzae_c] + Folate0 [oryzae_c] + 0.01 oryzae_THFOR2_oryzae_c upper bound [fraction_reaction] => 2 NADP0 [oryzae_c] + Tetrahydrofolate0 [oryzae_c]. 5,6,7,8-tetrahydrofolate:NADP+ oxidoreductase (EC 1.5.1.3, 1.5.1.4), encoded by oryzae_NC_016616_1_1011602_1013191 or oryzae_NC_016616_1_1043063_1041465 or oryzae_NC_016616_1_1482893_1484506 or oryzae_NC_016616_1_1565517_1567100 or oryzae_NC_016616_1_1594021_1592408 or oryzae_NC_016616_1_1634315_1632723 or oryzae_NC_016616_1_1991524_1989947 or oryzae_NC_016616_1_2151563_2153128 or oryzae_NC_016616_1_2277405_2275807 or oryzae_NC_016616_1_2293022_2294641 or oryzae_NC_016616_1_2515935_2517545 or oryzae_NC_016616_1_2546241_2547905 or oryzae_NC_016616_1_2575901_2577481 or oryzae_NC_016616_1_2585637_2583976 or oryzae_NC_016616_1_261548_259941 or oryzae_NC_016616_1_2700349_2701947 or oryzae_NC_016616_1_2761531_2759774 or oryzae_NC_016616_1_3323053_3324621 or oryzae_NC_016616_1_3329487_3327883 or oryzae_NC_016616_1_3335511_3337088 or oryzae_NC_016616_1_3386298_3387947 or oryzae_NC_016616_1_3573550_3575187 or oryzae_NC_016616_1_3708806_3710398 or oryzae_NC_016616_1_748511_750118 or oryzae_NC_016616_1_909918_908320.
- 2 H+0 [oryzae_c] + 2 NADH0 [oryzae_c] + Folate0 [oryzae_c] + 0.01 oryzae_THFOR1_oryzae_c lower bound [fraction_reaction] => 2 NAD0 [oryzae_c] + Tetrahydrofolate0 [oryzae_c]. 5,6,7,8-tetrahydrofolate:NAD+ oxidoreductase (EC 1.5.1.3, 1.5.1.4), encoded by oryzae_NC_016616_1_1011602_1013191 or oryzae_NC_016616_1_1043063_1041465 or oryzae_NC_016616_1_1482893_1484506 or oryzae_NC_016616_1_1565517_1567100 or oryzae_NC_016616_1_1594021_1592408 or oryzae_NC_016616_1_1634315_1632723 or oryzae_NC_016616_1_1991524_1989947 or oryzae_NC_016616_1_2151563_2153128 or oryzae_NC_016616_1_2277405_2275807 or oryzae_NC_016616_1_2293022_2294641 or oryzae_NC_016616_1_2515935_2517545 or oryzae_NC_016616_1_2546241_2547905 or oryzae_NC_016616_1_2575901_2577481 or oryzae_NC_016616_1_2585637_2583976 or oryzae_NC_016616_1_261548_259941 or oryzae_NC_016616_1_2700349_2701947 or oryzae_NC_016616_1_2761531_2759774 or oryzae_NC_016616_1_3323053_3324621 or oryzae_NC_016616_1_3329487_3327883 or oryzae_NC_016616_1_3335511_3337088 or oryzae_NC_016616_1_3386298_3387947 or oryzae_NC_016616_1_3573550_3575187 or oryzae_NC_016616_1_3708806_3710398 or oryzae_NC_016616_1_748511_750118 or oryzae_NC_016616_1_909918_908320.
- H2O0 [oryzae_c] + Formamidopyrimidine nucleoside triphosphate0 [oryzae_c] + 0.01 oryzae_rxn03419_oryzae_c0_oryzae_c upper bound [fraction_reaction] <=> H+0 [oryzae_c] + Formate0 [oryzae_c] + 2,5-Diaminopyrimidine nucleoside triphosphate0 [oryzae_c] + 0.01 oryzae_rxn03419_oryzae_c0_oryzae_c lower bound [fraction_reaction]. formamidopyrimidine nucleoside triphosphate amidohydrolase (EC 3.5.4.16), encoded by oryzae_NC_016616_1_254857_255636 or oryzae_NC_016616_1_3776420_3777190.
- 2,5-Diaminopyrimidine nucleoside triphosphate0 [oryzae_c] + 0.01 oryzae_r0777_oryzae_c upper bound [fraction_reaction] <=> 2,5-Diamino-6-(5'-triphosphoryl-3',4'-trihydroxy-2'-oxopentyl)- amino-4-oxopyrimidine0 [oryzae_c] + 0.01 oryzae_r0777_oryzae_c lower bound [fraction_reaction]. 2,5-Diaminopyrimidine nucleoside triphosphate mutase (EC 3.5.4.16), encoded by oryzae_NC_016616_1_254857_255636 or oryzae_NC_016616_1_3776420_3777190.
- 2,5-Diamino-6-(5'-triphosphoryl-3',4'-trihydroxy-2'-oxopentyl)- amino-4-oxopyrimidine0 [oryzae_c] + 0.01 oryzae_r0708_oryzae_c lower bound [fraction_reaction] => H2O0 [oryzae_c] + 7,8-Dihydroneopterin 3'-triphosphate0 [oryzae_c]. 2-Amino-4-hydroxy-6-(erythro-1,2,3-trihydroxypropyl) dihydropteridine triphosphate hydrolase (EC 3.5.4.16), encoded by oryzae_NC_016616_1_254857_255636 or oryzae_NC_016616_1_3776420_3777190.
- 3 H2O0 [oryzae_c] + 7,8-Dihydroneopterin 3'-triphosphate0 [oryzae_c] + 0.01 oryzae_rxn03167_oryzae_c0_oryzae_c upper bound [fraction_reaction] => 3 Phosphate0 [oryzae_c] + 2 H+0 [oryzae_c] + Dihydroneopterin0 [oryzae_c]. 2-Amino-4-hydroxy-6-(erythro-1,2,3-trihydroxypropyl) dihydropteridine triphosphate phosphohydrolase (alkaline optimum) (EC 3.1.3.2, 3.1.3.1), encoded by oryzae_NC_016616_1_2076462_2077214.
- Dihydroneopterin0 [oryzae_c] + 0.01 oryzae_rxn02504_oryzae_c0_oryzae_c upper bound [fraction_reaction] => Glycolaldehyde0 [oryzae_c] + 6-hydroxymethyl dihydropterin0 [oryzae_c]. 2-amino-4-hydroxy-6-(D-erythro-1,2,3-trihydroxypropyl)-7,8-dihydropteridine glycolaldehyde-lyase (EC 4.1.2.25), no gene assigned.
- ABEE0 [oryzae_c] + 6-hydroxymethyl dihydropterin0 [oryzae_c] + 0.01 oryzae_rxn02200_oryzae_c0_oryzae_c upper bound [fraction_reaction] => H2O0 [oryzae_c] + Dihydropteroate0 [oryzae_c]. 2-amino-4-hydroxy-6-hydroxymethyl-7,8-dihydropteridine:4-aminobenzoate 2-amino-4-hydroxydihydropteridine-6-methenyltransferase (EC 2.5.1.15), encoded by oryzae_NC_016616_1_3273977_3273168.
- H2O0 [oryzae_c] + GTP0 [oryzae_c] + 0.01 oryzae_GTPCI_oryzae_c upper bound [fraction_reaction] => 2 H+0 [oryzae_c] + Formate0 [oryzae_c] + 7,8-Dihydroneopterin 3'-triphosphate0 [oryzae_c]. GTP 7,8-8,9-dihydrolase (EC 3.5.4.16), encoded by oryzae_NC_016616_1_254857_255636 or oryzae_NC_016616_1_3776420_3777190.
- H2O0 [oryzae_c] + GTP0 [oryzae_c] + 0.01 oryzae_rxn00302_oryzae_c0_oryzae_c upper bound [fraction_reaction] => H+0 [oryzae_c] + Formamidopyrimidine nucleoside triphosphate0 [oryzae_c]. GTP 8,9-hydrolase (EC 3.5.4.16), encoded by oryzae_NC_016616_1_254857_255636 or oryzae_NC_016616_1_3776420_3777190.
- H2O0 [oryzae_c] + Glycerone-phosphate0 [oryzae_c] + 0.01 oryzae_ALKP_oryzae_c upper bound [fraction_reaction] => Phosphate0 [oryzae_c] + Glycerone0 [oryzae_c]. Glycerone phosphate phosphohydrolase (EC 3.1.3.2), encoded by oryzae_NC_016616_1_2076462_2077214.
- H2O0 [oryzae_c] + Thiamine phosphate0 [oryzae_c] + 0.01 oryzae_rxn01539_oryzae_c0_oryzae_c lower bound [fraction_reaction] => Phosphate0 [oryzae_c] + Thiamin0 [oryzae_c]. thiamin monophosphate phosphohydrolase (EC 3.1.3.2), encoded by oryzae_NC_016616_1_2076462_2077214.
- H2O0 [oryzae_c] + 4-Nitrophenyl phosphate0 [oryzae_c] + 0.01 oryzae_rxn02166_oryzae_c0_oryzae_c upper bound [fraction_reaction] => Phosphate0 [oryzae_c] + PNP0 [oryzae_c]. 4-Nitrophenyl phosphate phosphohydrolase (EC 3.1.3.2), encoded by oryzae_NC_016616_1_2076462_2077214.
- H2O0 [oryzae_c] + ethylphosphate0 [oryzae_c] + 0.01 oryzae_rxn25123_oryzae_c0_oryzae_c upper bound [fraction_reaction] => Phosphate0 [oryzae_c] + Ethanol0 [oryzae_c]. alkaline phosphatase (EC 3.1.3.2, 3.1.3.1), encoded by oryzae_NC_016616_1_2076462_2077214.

Genes: oryzae_NC_016616_1_254857_255636, oryzae_NC_016616_1_3776420_3777190, oryzae_NC_016616_1_1011602_1013191, oryzae_NC_016616_1_1043063_1041465, oryzae_NC_016616_1_1482893_1484506, oryzae_NC_016616_1_1565517_1567100, oryzae_NC_016616_1_1594021_1592408, oryzae_NC_016616_1_1634315_1632723, oryzae_NC_016616_1_1991524_1989947, oryzae_NC_016616_1_2151563_2153128, oryzae_NC_016616_1_2277405_2275807, oryzae_NC_016616_1_2293022_2294641, oryzae_NC_016616_1_2515935_2517545, oryzae_NC_016616_1_2546241_2547905, oryzae_NC_016616_1_2575901_2577481, oryzae_NC_016616_1_2585637_2583976, oryzae_NC_016616_1_261548_259941, oryzae_NC_016616_1_2700349_2701947, oryzae_NC_016616_1_2761531_2759774, oryzae_NC_016616_1_3323053_3324621, oryzae_NC_016616_1_3329487_3327883, oryzae_NC_016616_1_3335511_3337088, oryzae_NC_016616_1_3386298_3387947, oryzae_NC_016616_1_3573550_3575187, oryzae_NC_016616_1_3708806_3710398, oryzae_NC_016616_1_748511_750118, oryzae_NC_016616_1_909918_908320, oryzae_NC_016616_1_2076462_2077214, oryzae_NC_016616_1_3424170_3422899, oryzae_NC_016616_1_3273977_3273168